One subsystem of Model Exported from COBRA Toolbox (danielriosgarza/hungerGamesModel), a genome-scale metabolic model of Bacteroides thetaiotaomicron VPI-5482: 17 reactions and 21 genes.

1. N-acetylgalactosamine kinase (6-phosphate)
   ATP(4-) + N-Acetyl-D-galactosamine -> H+ + ADP + N-Acetyl-D-galactosamine 6-phosphate  (cytoplasm)

2. N-acetylgalactosamine-6-phosphate amidohydrolase, EC 3.5.1.25
   H2O + N-Acetyl-D-galactosamine 6-phosphate -> Acetate + D-galactosamine-6-phosphate  (cytoplasm)
   Genes: BT_0675 or BT_0676 or BT_3588

3. Galactosamine-6-phosphate deaminase
   H2O + D-galactosamine-6-phosphate -> Ammonium + D-Tagatose 6-phosphate  (cytoplasm)

4. N-Acyl-D-glucosamine 2-epimerase, EC 5.1.3.8
   N-Acetyl-D-glucosamine <-> N-Acetyl-D-mannosamine  (cytoplasm)
   Genes: BT_0437 or BT_0453 or BT_3605

5. UDP-N-acetyl-D-glucosamine 2-epimerase (Hydrolysis), EC 5.1.3.14
   H2O + UDP-N-acetyl-D-glucosamine <-> H+ + N-Acetyl-D-mannosamine + UDP  (cytoplasm)
   Genes: BT_0383 or BT_1203 or BT_0601 or BT_2944

6. N-acetylglucosamine kinase, EC 2.7.1.59
   ATP(4-) + N-Acetyl-D-glucosamine -> H+ + ADP + N-Acetyl-D-glucosamine 6-phosphate  (cytoplasm)
   Genes: BT_2493 or BT_4654

7. phosphoacetylglucosamine mutase, EC 5.4.2.3
   N-Acetyl-D-glucosamine 6-phosphate <-> N-Acetyl-D-glucosamine 1-phosphate  (cytoplasm)

8. UDP-N-acetylglucosamine diphosphorylase, EC 2.7.7.23
   H+ + N-Acetyl-D-glucosamine 1-phosphate + UTP -> UDP-N-acetyl-D-glucosamine + Diphosphate  (cytoplasm)

9. UDP-N-acetylglucosamine 2-epimerase, EC 5.1.3.14
   UDP-N-acetyl-D-glucosamine <-> UDP-N-acetyl-D-mannosamine  (cytoplasm)
   Genes: BT_0383 or BT_1203 or BT_0601 or BT_2944

10. UDP-N-acetyl-D-glucosamine 4-epimerase, EC 5.1.3.7
   UDP-N-acetyl-D-glucosamine <-> UDP-N-acetyl-D-galactosamine  (cytoplasm)
   Genes: BT_0623 or BT_2887

11. UDP-N-acetylglucosamine 1-carboxyvinyltransferase, EC 2.5.1.7
   UDP-N-acetyl-D-glucosamine + Phosphoenolpyruvate <-> phosphate + UDP-N-acetyl-3-O-(1-carboxyvinyl)-D-glucosamine  (cytoplasm)
   Genes: BT_2005

12. N-acetylglucosamine-6-phosphate deacetylase, EC 3.5.1.25
   H2O + N-Acetyl-D-glucosamine 6-phosphate -> Acetate + D-Glucosamine 6-phosphate  (cytoplasm)
   Genes: BT_0675 or BT_0676 or BT_3588

13. glucosamine-6-phosphate deaminase, EC 3.5.99.6
   H2O + D-Glucosamine 6-phosphate -> Ammonium + D-Fructose 6-phosphate  (cytoplasm)
   Genes: BT_0258 or BT_3587 or BT_3601 or BT_4127

14. Glutamine-fructose-6-phosphate transaminase, EC 2.6.1.16
   L-Glutamine + D-Fructose 6-phosphate <-> L-Glutamate + D-Glucosamine 6-phosphate  (cytoplasm)
   Genes: BT_0554

15. hexokinase (D-glucosamine:ATP), EC 2.7.1.1
   ATP(4-) + D-Glucosamine -> H+ + ADP + D-Glucosamine 6-phosphate  (cytoplasm)
   Genes: BT_2430

16. hexokinase (D-galactosamine:ATP)
   ATP(4-) + D-Galactosamine -> ADP + D-galactosamine-6-phosphate  (cytoplasm)

17. UDP-glucosamine diphosphorylase, EC 2.7.7.23
   H+ + UTP + D-Glucosamine 1-phosphate -> Diphosphate + UDP-glucosamine  (cytoplasm)

Subsystem: Aminosugar Metabolism